# Cardiolipin Biosynthesis CL(12:0/18:1(11Z)/18:1(9Z)/24:1(9Z)) (PW007978)

Organism: Saccharomyces cerevisiae S288C
Source: YMDB

## Proteins
Probable 1-acyl-sn-glycerol-3-phosphate acyltransferase (SLC1, YDL052C, P33333); Glycerol-3-phosphate O-acyltransferase 1 (GPT1, YBL011W, P32784); Glycerol-3-phosphate O-acyltransferase 2 (GPT2, YKR067W, P36148); Lysophospholipid acyltransferase (ALE1, YOR175C, Q08548); CDP-diacylglycerol--glycerol-3-phosphate 3-phosphatidyltransferase (PGS1, YCL004W, P25578); Phosphatidate cytidylyltransferase (CDS1, YBR029C, P38221); Cardiolipin synthase (CRD1, YDL142C, Q07560); Lipase 5 (TGL5, YOR081C, Q12043); Lipase 4 (TGL4, YKR089C, P36165); Phosphatidylglycerophosphatase GEP4, mitochondrial (GEP4, YHR100C, P38812); Taz1p (N1NWI7); Cld1p (N1P9W4); Mitochondrial distribution and morphology protein 35 (MDM35, YKL053C-A, O60200); Mitochondrial distribution and morphology protein 10 (MDM10, YAL010C, P18409); Maintenance of mitochondrial morphology protein 1 (MMM1, YLL006W, P41800); Mitochondrial distribution and morphology protein 34 (MDM34, YGL219C, P53083); Phosphatidate cytidylyltransferase, mitochondrial (TAM41, YGR046W, P53230); Protein UPS1, mitochondrial (UPS1, YLR193C, Q05776); Lysophosphatidic acid:oleoyl-CoA acyltransferase 1 (LOA1, YPR139C, Q06508); Mitochondrial distribution and morphology protein 12 (MDM12, YOL009C, Q92328)

## Metabolites
Coenzyme A; Glycerol 3-phosphate; Pyrophosphate; LPA(16:0/0:0); Cytidine triphosphate; Palmityl-CoA; Dihydroxyacetone phosphate; Cytidine monophosphate; NADPH; NADP; hexadec-2-enoyl-CoA; palmitoyl-CoA; hydron; water; phosphate; PA(16:0/16:1(9Z)); CL(12:0/18:1(11Z)/18:1(9Z)/24:1(9Z)); 1-MLCL(0:0/16:0/16:0/16:0); 2-MLCL(16:0/16:0/16:0/0:0); CDP-DG(12:0/18:1(11Z)); CDP-DG(18:1(9Z)/24:1(9Z)); PA(12:0/18:1(11Z)); PGP(12:0/18:1(11Z)); PG(12:0/18:1(11Z)); Glycerone phosphate

## Reactions of these enzymes among the pathway's metabolites
1. PA(12:0/18:1(11Z)) + Hydrogen Ion + Cytidine triphosphate => Pyrophosphate + CDP-DG(12:0/18:1(11Z)); enzyme: Phosphatidate cytidylyltransferase (CDS1), Phosphatidate cytidylyltransferase, mitochondrial (TAM41)
2. CDP-DG(12:0/18:1(11Z)) + Glycerol 3-phosphate => PGP(12:0/18:1(11Z)) + Hydrogen Ion + Cytidine monophosphate; enzyme: CDP-diacylglycerol--glycerol-3-phosphate 3-phosphatidyltransferase (PGS1)
3. PGP(12:0/18:1(11Z)) + Water => Phosphate + PG(12:0/18:1(11Z)); enzyme: Phosphatidylglycerophosphatase GEP4, mitochondrial (GEP4)
4. PG(12:0/18:1(11Z)) + CDP-DG(18:1(9Z)/24:1(9Z)) => Cytidine monophosphate + Hydrogen Ion + CL(12:0/18:1(11Z)/18:1(9Z)/24:1(9Z)); enzyme: Cardiolipin synthase (CRD1)
5. CL(12:0/18:1(11Z)/18:1(9Z)/24:1(9Z)) => 1-MLCL(0:0/16:0/16:0/16:0); enzyme: Cld1p (N1P9W4)
6. 2-MLCL(16:0/16:0/16:0/0:0) => CL(12:0/18:1(11Z)/18:1(9Z)/24:1(9Z)); enzyme: Taz1p (N1NWI7)